AGORA2 Escherichia coli 6 0172: Pentose phosphate pathway
Organism: Escherichia coli 6 0172
27 reactions and 36 genes.

1. 5-dehydro-D-gluconate reductase (5DGLCNR), EC 1.1.1.69
   5-Dehydro-D-gluconate + H+ + NADPH <-> D-gluconate + NADP+  (cytosol)
   MetaNetX MNXR7181

2. gluconokinase (GNK), EC 2.7.1.12
   ATP + D-gluconate -> 6-Phospho-D-gluconate + ADP + H+  (cytosol)
   Genes: (BC30_RS04410 or WP_000108330.1) or (WP_000108330.1 or BC30_RS04410)
   Rhea 19436; KEGG R01737; MetaNetX MNXR100390

3. 6-phosphogluconate dehydratase (EDD), EC 4.2.1.12
   6-Phospho-D-gluconate -> 2-Dehydro-3-deoxy-D-gluconate 6-phosphate + H2O  (cytosol)
   Genes: 1005455.3.2588_2.peg
   MetaNetX MNXR1874

4. 2-dehydro-3-deoxy-phosphogluconate aldolase (EDA), EC 4.1.2.14
   2-Dehydro-3-deoxy-D-gluconate 6-phosphate -> Glyceraldehyde 3-phosphate + Pyruvate  (cytosol)

5. 2-Deoxy-D-ribose-5-phosphate acetaldehyde-lyase (DRPAr), EC 4.1.2.4
   2-deoxy-D-ribose 5-phosphate(2-) <-> Acetaldehyde + Glyceraldehyde 3-phosphate  (cytosol)
   Genes: BC30_RS24050
   MetaNetX MNXR50871

6. Transaldolase (TALA), EC 2.2.1.2
   Glyceraldehyde 3-phosphate + Sedoheptulose 7-phosphate <-> D-Erythrose 4-phosphate + D-Fructose 6-phosphate  (cytosol)
   Genes: 1005455.3.135_41.peg or 1005455.3.3402_41.peg
   KEGG R01827; MetaNetX MNXR104715

7. Sedoheptulose 1,7-bisphosphate D-glyceraldehyde-3-phosphate-lyase (FBA3), EC 4.1.2.13
   Sedoheptulose 1,7-bisphosphate <-> Dihydroxyacetone phosphate + D-Erythrose 4-phosphate  (cytosol)
   Genes: (BC30_RS06760 or BC30_RS30640) or BC30_RS11190 or WP_000440775.1
   MetaNetX MNXR2186

8. Transketolase (TKT2), EC 2.2.1.1
   D-Erythrose 4-phosphate + D-xylulose 5-phosphate(2-) <-> D-Fructose 6-phosphate + Glyceraldehyde 3-phosphate  (cytosol)
   Genes: 1005455.3.3403_42.peg or 1005455.3.3913_42.peg
   KEGG R01830; MetaNetX MNXR104869

9. D-xylulose-5-phosphate:thiamin diphosphate glycolaldehydetransferase (TDPGAT)
   H+ + Thiamine diphosphate + D-xylulose 5-phosphate(2-) <-> alpha,beta-Dihydroxyethyl-ThDP + Glyceraldehyde 3-phosphate  (cytosol)
   Genes: WP_000006821.1

10. Transketolase (TKT1), EC 2.2.1.1
   alpha-D-Ribose 5-phosphate + D-xylulose 5-phosphate(2-) <-> Glyceraldehyde 3-phosphate + Sedoheptulose 7-phosphate  (cytosol)
   Genes: 1005455.3.3403_42.peg or 1005455.3.3913_42.peg
   MetaNetX MNXR104868

11. ATPSedoheptulose 7-phosphate 1-phosphotransferase (PFK_3), EC 2.7.1.11
   ATP + Sedoheptulose 7-phosphate -> ADP + H+ + Sedoheptulose 1,7-bisphosphate  (cytosol)
   Genes: BC30_RS01765
   MetaNetX MNXR4174

12. Phosphogluconate Dehydrogenase (GND), EC 1.1.1.351, 1.1.1.44
   6-Phospho-D-gluconate + NADP+ -> CO2 + NADPH + D-ribulose 5-phosphate(2-)  (cytosol)
   Genes: 1005455.3.2837_18.peg
   Rhea 10119; KEGG R01528; MetaNetX MNXR100389

13. Ribulose 5-Phosphate 3-Epimerase (RPE), EC 5.1.3.1
   D-ribulose 5-phosphate(2-) <-> D-xylulose 5-phosphate(2-)  (cytosol)
   Genes: BC30_RS04695 or WP_000816280.1
   KEGG R01529; MetaNetX MNXR104083

14. Ribose-5-Phosphate Isomerase (RPI), EC 5.3.1.6
   alpha-D-Ribose 5-phosphate <-> D-ribulose 5-phosphate(2-)  (cytosol)
   MetaNetX MNXR104084

15. Deoxyribokinase (DRBK), EC 2.7.1.15
   ATP + 2-deoxy-D-ribose -> 2-deoxy-D-ribose 5-phosphate(2-) + ADP + H+  (cytosol)
   Genes: WP_001300603.1 or WP_000621641.1 or BC30_RS02525
   Rhea 30874; KEGG R02750; MetaNetX MNXR97781

16. 2-Deoxy-D-Ribose 1-Phosphate 1, 5-Phosphomutase Ec:5.4.2.7 (r0570)
   2-Deoxy-D-ribose 1-phosphate <-> 2-deoxy-D-ribose 5-phosphate(2-)  (cytosol)
   Genes: (BC30_RS24040 or WP_000816471.1) or BC30_RS00595
   MetaNetX MNXR4396

17. glucose 6-phosphate dehydrogenase (G6PDH2)
   D-Glucose 6-phosphate + NADP+ -> 6-phospho-D-glucono-1,5-lactone + H+ + NADPH  (cytosol)
   Genes: WP_000301737.1 or BC30_RS12615

18. 6-Phosphogluconolactonase (PGL), EC 3.1.1.31
   6-phospho-D-glucono-1,5-lactone + H2O -> 6-Phospho-D-gluconate + H+  (cytosol)
   Genes: 1005455.3.964_32.peg
   Rhea 12559; KEGG R02035; MetaNetX MNXR102539

19. Glucose dehydrogenase (ubiquinone-8 as acceptor), periplasmatic (GLCDepp)
   D-glucose [periplasm] + H2O [periplasm] + Ubiquinone-8 [cytosol] -> D-gluconate [periplasm] + H+ [periplasm] + Ubiquinol-8 [cytosol]

20. ATP:Sedoheptulose 1-Phosphotransferase (HMR_9800), EC 2.7.1.3
   Sedoheptulose + ATP <-> Sedoheptulose 1-phosphate + ADP + H+  (cytosol)
   Genes: BC30_RS01465
   KEGG R03819

21. L-idonate 5-dehydrogenase (IDOND), EC 1.1.1.264
   5-Dehydro-D-gluconate + H+ + NADH <-> L-Idonate + NAD+  (cytosol)
   MetaNetX MNXR21918

22. Phosphopentomutase (PPM), EC 5.4.2.-, 5.4.2.2, 5.4.2.7
   alpha-D-Ribose 1-phosphate <-> alpha-D-Ribose 5-phosphate  (cytosol)
   Genes: (BC30_RS24040 or WP_000816471.1) or (BC30_RS15275 or WP_000775783.1) or BC30_RS00595
   MetaNetX MNXR103115

23. Phosphoribosylpyrophosphate Synthetase (PRPPS), EC 2.7.6.1
   ATP + alpha-D-Ribose 5-phosphate <-> AMP + H+ + 5-Phospho-alpha-D-ribose 1-diphosphate  (cytosol)
   Genes: BC30_RS16260 or WP_001298109.1
   MetaNetX MNXR103215

24. Ribokinase (RBK), EC 2.7.1.15
   ATP + D-ribose -> ADP + H+ + alpha-D-Ribose 5-phosphate  (cytosol)
   Genes: BC30_RS02525 or WP_000621641.1 or WP_001300603.1
   MetaNetX MNXR103431

25. D-Ribulokinase (RBK_D), EC 2.7.1.47
   ATP + D-ribulose -> ADP + H+ + D-ribulose 5-phosphate(2-)  (cytosol)
   Genes: (WP_000951872.1 or BC30_RS23640) or (WP_001195634.1 or BC30_RS11155)

26. L-ribulokinase (L-ribulose) (RBK_L1), EC 2.7.1.16
   ATP + L-Ribulose -> ADP + H+ + L-Ribulose 5-phosphate  (cytosol)
   Genes: WP_000951872.1 or BC30_RS23640
   MetaNetX MNXR5448

27. Xylulokinase (XYLK), EC 2.7.1.17
   ATP + D-xylulose -> ADP + H+ + D-xylulose 5-phosphate(2-)  (cytosol)
   Genes: BC30_RS03605
   KEGG R01639; MetaNetX MNXR105255

Genes: WP_001300603.1, WP_000621641.1, BC30_RS02525, BC30_RS24050, 1005455.3.2588_2.peg, BC30_RS06760, BC30_RS30640, BC30_RS11190, WP_000440775.1, WP_000301737.1, BC30_RS12615, 1005455.3.2837_18.peg, BC30_RS04410, WP_000108330.1, BC30_RS01465, BC30_RS01765, 1005455.3.964_32.peg, BC30_RS24040, WP_000816471.1, BC30_RS15275, WP_000775783.1, BC30_RS00595, BC30_RS16260, WP_001298109.1, WP_000951872.1, BC30_RS23640, WP_001195634.1, BC30_RS11155, BC30_RS04695, WP_000816280.1, 1005455.3.135_41.peg, 1005455.3.3402_41.peg, WP_000006821.1, 1005455.3.3403_42.peg, 1005455.3.3913_42.peg, BC30_RS03605